Lysine degradation in an organism or community that the file does not name
Subsystem of bin7.fa_assembly.RAST.mdl (vicru93/Community-scale-metabolic-modelling-in-AD), a genome-scale metabolic model of an organism or community that the file does not name. It holds 3 reactions and 3 genes.
The model file names no subsystems; reactions are grouped by the subsystem or pathway that their identifiers have in BiGG, VMH, KEGG or MetaCyc, so a group may be only a fragment of its pathway.

1. L-lysine carboxy-lyase (cadaverine-forming), EC 4.1.1.18
   L-Lysine + H+ → CO2 + Cadaverine  (cytosol)
   Genes: bin7.fa_assembly.RAST.CDS.625

2. Butanoyl-CoA:acetoacetate CoA-transferase, EC 2.8.3.9
   Butyrate + Acetoacetyl-CoA → Butyryl-CoA + Acetoacetate  (cytosol)
   Genes: bin7.fa_assembly.RAST.CDS.51 and bin7.fa_assembly.RAST.CDS.51_mRNA

3. 6-Amino-2-oxohexanoate cyclation
   2-Oxo-6-aminocaproate → H2O + H+ + delta1-Piperideine-2-carboxylate  (cytosol)